One subsystem of Generated by homology with MetaCyc database (JunGeng/Microbiota-D3), a genome-scale metabolic model of Anaerostipes caccae L1-92: 5 reactions and 5 genes.

1. cysteine desulfurase;L-cysteine:[protein cysteine] sulfurtransferase
   L-cysteine + -Cys- -> L-alanine + C15812  (system)
   Genes: WP_006565902.1 or LCQ53_RS14095 [WP_006567270.1]

2. molybdopterin adenylyltransferase, EC 2.7.7.75
   ATP + molybdopterin + H+ -> molybdopterin adenine dinucleotide + diphosphate  (system)
   Genes: WP_006569028.1

3. molybdopterin molybdotransferase, EC 2.10.1.1
   molybdate + molybdopterin adenine dinucleotide + H+ -> AMP + MoO2-molybdopterin cofactor + H2O  (system)
   Genes: WP_006569028.1

4. GTP 3',8'-cyclase, EC 4.1.99.22
   A(H2) + GTP + S-Adenosyl-L-methionine -> an oxidized electron carrier + 5'-deoxyadenosine + (8S)-3',8-cyclo-7,8-dihydroguanosine 5'-triphosphate + L-methionine + H+  (system)
   Genes: moaA [WP_009289643.1]

5. cyclic pyranopterin monophosphate synthase, EC 4.6.1.17
   (8S)-3',8-cyclo-7,8-dihydroguanosine 5'-triphosphate -> diphosphate + cyclic pyranopterin phosphate  (system)
   Genes: moaC [WP_006569030.1]

Genes: WP_006565902.1, LCQ53_RS14095, WP_006569028.1, moaA, moaC

Subsystem: molybdenum cofactor biosynthesis